Achromobacter xylosoxidans GCA_028462445.1 (cristalzucsd/Achromobacter_xylosoxidans): Purine and Pyrimidine Biosynthesis
Organism: Achromobacter xylosoxidans
27 reactions and 22 genes.
The model file names no subsystems; reactions are grouped by the subsystem or pathway that their identifiers have in BiGG, VMH, KEGG or MetaCyc, so a group may be only a fragment of its pathway.

1. Dihydroorotase, EC 3.5.2.3
   (S)-Dihydroorotate + H2O <-> H+ + N-Carbamoyl-L-aspartate  (cytoplasm)
   Genes: G_MDC6164509__46__1
   Rhea 24296, 24298; KEGG R01993; MetaNetX MNXR97428

2. Orotidine-5'-phosphate decarboxylase, EC 4.1.1.23
   H+ + Orotidine 5'-phosphate -> UMP + CO2  (cytoplasm)
   Genes: G_MDC6164963__46__1
   Rhea 11597, 11599; KEGG R00965; MetaNetX MNXR102190

3. Orotate phosphoribosyltransferase, EC 2.4.2.10
   Orotidine 5'-phosphate + Diphosphate <-> 5-Phospho-alpha-D-ribose 1-diphosphate + Orotate  (cytoplasm)
   Genes: G_MDC6165335__46__1
   Rhea 10381, 10383; KEGG R01870; MetaNetX MNXR102231

4. Glutamine phosphoribosyldiphosphate amidotransferase, EC 2.4.2.14
   L-Glutamine + H2O + 5-Phospho-alpha-D-ribose 1-diphosphate -> Diphosphate + L-Glutamate + 5-Phospho-beta-D-ribosylamine  (cytoplasm)
   Genes: G_MDC6161822__46__1 or G_MDC6161822__46__1
   Rhea 14905, 14908; KEGG R01072; MetaNetX MNXR100287

5. Phosphoribosylglycinamide synthase, EC 6.3.4.13
   ATP + Glycine + 5-Phospho-beta-D-ribosylamine <-> H+ + ADP + Phosphate + N1-(5-Phospho-D-ribosyl)glycinamide  (cytoplasm)
   Genes: G_MDC6164759__46__1
   KEGG R04144; MetaNetX MNXR103139

6. Phosphoribosylglycinamide formyltransferase, EC 2.1.2.2
   10-Formyltetrahydrofolate + N1-(5-Phospho-D-ribosyl)glycinamide <-> H+ + 5,6,7,8-Tetrahydrofolate + N2-Formyl-N1-(5-phospho-D-ribosyl)glycinamide  (cytoplasm)
   Genes: G_MDC6165260__46__1
   Rhea 15053, 15054; KEGG R04325; MetaNetX MNXR99623

7. Phosphoribosylformylglycinamidine synthase, EC 6.3.5.3
   ATP + L-Glutamine + H2O + N2-Formyl-N1-(5-phospho-D-ribosyl)glycinamide -> 2-(Formamido)-N1-(5-phospho-D-ribosyl)acetamidine + H+ + ADP + Phosphate + L-Glutamate  (cytoplasm)
   Genes: G_MDC6161613__46__1 or G_MDC6161613__46__1
   Rhea 17132, 17129; MetaNetX MNXR138721

8. Phosphoribosylaminoimidazole synthase, EC 6.3.3.1
   2-(Formamido)-N1-(5-phospho-D-ribosyl)acetamidine + ATP -> 2 H+ + ADP + 5-amino-1-(5-phospho-D-ribosyl)imidazole + Phosphate  (cytoplasm)
   Genes: G_MDC6164395__46__1
   Rhea 23033, 23032; MetaNetX MNXR138720

9. Phosphoribosylaminoimidazole carboxylase, EC 6.3.4.18
   5-amino-1-(5-phospho-D-ribosyl)imidazole + ATP + Bicarbonate -> H+ + ADP + Phosphate + 5-phosphoribosyl-5-carboxyaminoimidazole  (cytoplasm)
   Genes: G_MDC6164799__46__1
   Rhea 19318, 19320; MetaNetX MNXR95644

10. Phosphoribosylaminoimidazole carboxylase (mutase rxn), EC 5.4.99.18
   5-amino-1-(5-phospho-D-ribosyl)imidazole-4-carboxylate <-> 5-phosphoribosyl-5-carboxyaminoimidazole  (cytoplasm)
   Genes: G_MDC6164800__46__1
   Rhea 13194, 13196; KEGG R07405; MetaNetX MNXR95645

11. Phosphoribosylaminoimidazolecarboxamide formyltransferase, EC 2.1.2.3
   10-Formyltetrahydrofolate + 5-Amino-1-(5-Phospho-D-ribosyl)imidazole-4-carboxamide <-> 5,6,7,8-Tetrahydrofolate + 5-Formamido-1-(5-phospho-D-ribosyl)imidazole-4-carboxamide  (cytoplasm)
   Genes: G_MDC6162881__46__1
   Rhea 22192, 22193; KEGG R04560; MetaNetX MNXR95639

12. IMP cyclohydrolase, EC 2.1.2.3, 3.5.4.10
   IMP + H2O <-> 5-Formamido-1-(5-phospho-D-ribosyl)imidazole-4-carboxamide  (cytoplasm)
   Genes: G_MDC6162881__46__1
   Rhea 18446, 18445; KEGG R01127; MetaNetX MNXR100783

13. GAR transformylase-T, EC 2.1.2.-
   ATP + Formate + N1-(5-Phospho-D-ribosyl)glycinamide -> H+ + ADP + Phosphate + N2-Formyl-N1-(5-phospho-D-ribosyl)glycinamide  (cytoplasm)
   Genes: G_MDC6162095__46__1
   Rhea 24830, 24832; KEGG R06974; MetaNetX MNXR100042

14. Dihydoorotic acid dehydrogenase (quinone8)
   (S)-Dihydroorotate + Ubiquinone-8 -> Ubiquinol-8 + Orotate  (cytoplasm)
   Genes: G_MDC6162911__46__1
   Rhea 28689, 28688; MetaNetX MNXR97418

15. Aspartate carbamoyltransferase, EC 2.1.3.2
   L-Aspartate + Carbamoyl phosphate -> H+ + Phosphate + N-Carbamoyl-L-aspartate  (cytoplasm)
   Genes: G_MDC6160424__46__1 or G_MDC6164082__46__1
   Rhea 20015, 20014; KEGG R01397; MetaNetX MNXR96080

16. Phosphoribosylaminoimidazolesuccinocarboxamide synthase, EC 6.3.2.6
   L-Aspartate + 5-amino-1-(5-phospho-D-ribosyl)imidazole-4-carboxylate + ATP -> H+ + ADP + Phosphate + (S)-2-[5-Amino-1-(5-phospho-D-ribosyl)imidazole-4-carboxamido]succinate  (cytoplasm)
   Genes: G_MDC6164803__46__1
   Rhea 22631, 22628; KEGG R04591; MetaNetX MNXR108987

17. Adenylosuccinate lyase, EC 4.3.2.2
   (S)-2-[5-Amino-1-(5-phospho-D-ribosyl)imidazole-4-carboxamido]succinate <-> 5-Amino-1-(5-Phospho-D-ribosyl)imidazole-4-carboxamide + Fumarate  (cytoplasm)
   Genes: G_MDC6164022__46__1
   Rhea 23920, 23923; KEGG R04559; MetaNetX MNXR108966

18. Adenylsuccinate lyase, EC 4.3.2.2
   N6-(1,2-Dicarboxyethyl)-AMP <-> Fumarate + AMP  (cytoplasm)
   Genes: G_MDC6164022__46__1
   Rhea 16854, 16853; KEGG R01083; MetaNetX MNXR95493

19. Fumarate dependent DHORD, EC 1.3.98.1
   (S)-Dihydroorotate + Fumarate -> Orotate + Succinate  (cytoplasm)
   Rhea 30059, 30060; KEGG R01867; MetaNetX MNXR97425

20. Purine Nucleoside Phorphoramidase
   GMP-N-?-(N-?-acetyl lysine methyl ester) 5'-phosphoramidate + H2O -> N-?-acetyl lysine methyl ester + GMP  (cytoplasm)
   Genes: G_MDC6160846__46__1

21. GMP reductase, EC 1.7.1.7
   2 H+ + GMP + NADPH -> IMP + Ammonium + NADP+  (cytoplasm)
   Genes: G_MDC6161719__46__1
   Rhea 17186, 17188; KEGG R01134; MetaNetX MNXR100382

22. IMP dehydrogenase, EC 1.1.1.205
   IMP + NAD+ + H2O -> H+ + Xanthosine 5'-phosphate + NADH  (cytoplasm)
   Genes: G_MDC6161719__46__1
   Rhea 11711, 11710; KEGG R01130; MetaNetX MNXR100830

23. GMP synthase, EC 6.3.5.2
   ATP + L-Glutamine + Xanthosine 5'-phosphate + H2O -> 2 H+ + Diphosphate + L-Glutamate + GMP + AMP  (cytoplasm)
   Genes: G_MDC6161720__46__1
   Rhea 11680, 11682; KEGG R01231; MetaNetX MNXR100384

24. GMP synthase, EC 6.3.5.2
   Ammonium + ATP + Xanthosine 5'-phosphate -> 2 H+ + Diphosphate + GMP + AMP  (cytoplasm)
   Genes: G_MDC6161720__46__1
   Rhea 18304, 18303; KEGG R01230; MetaNetX MNXR100383

25. Adenylosuccinate synthase, EC 6.3.4.4
   L-Aspartate + IMP + GTP -> 2 H+ + Phosphate + GDP + N6-(1,2-Dicarboxyethyl)-AMP  (cytoplasm)
   Genes: G_MDC6164689__46__1
   Rhea 15755, 15756; KEGG R01135; MetaNetX MNXR95495

26. Dihydroorotic acid (menaquinone-8)
   (S)-Dihydroorotate + Menaquinone 8 -> Menaquinol 8 + Orotate  (cytoplasm)
   Rhea 29200, 29201; MetaNetX MNXR97421

27. CTP synthase (glutamine), EC 6.3.4.2
   ATP + UTP + L-Glutamine + H2O -> 2 H+ + CTP + ADP + Phosphate + L-Glutamate  (cytoplasm)
   Genes: G_MDC6161465__46__1
   Rhea 26427, 26429; KEGG R00573; MetaNetX MNXR96945